fmt.metaG.01044A.bin.149.KEGGprot.extended (emmamglass/reconstructor): Porphyrin and chlorophyll metabolism
Organism: an organism or community that the file does not name
37 reactions and 31 genes.
The model file names no subsystems; reactions are grouped by the subsystem or pathway that their identifiers have in BiGG, VMH, KEGG or MetaCyc, so a group may be only a fragment of its pathway.
Gene identifiers with a prefix, such as rob:CK5_15370, appear to be sequence matches in KEGG and can belong to other species.

reaction | equation | compartment | EC | gene rule | PMID
ATP:cobinamide Cobeta-adenosyltransferase | Cobinamide + ATP <=> Triphosphate + Adenosyl cobinamide | cytosol | 2.5.1.17 | rob:CK5_15370 | -
ATP:cob(I)yrinic acid-a,c-diamide Cobeta-adenosyltransferase | Cob(I)yrinate diamide + ATP <=> Adenosyl cobyrinate diamide + Triphosphate | cytosol | 2.5.1.17 | rob:CK5_15370 | -
Atp:Cob(I)Alamin Co-Beta-Adenosyltransferase | Cbl + ATP <=> Calomide + Triphosphate | cytosol | 2.5.1.17 | rob:CK5_15370 | -
Cobs | alpha-Ribazole + Adenosylcobinamide-GDP <=> H+ + GMP + Calomide | cytosol | 2.7.8.26 | rob:CK5_30780 | -
adenosylcobyric acid synthase (glutamine-hydrolysing) | 4 H2O + 4 ATP + 4 L-Glutamine + Adenosyl cobyrinate diamide <=> Adenosylcobyric acid + 4 ADP + 4 Phosphate + 4 L-Glutamate + 4 H+ | cytosol | 6.3.5.10 | rob:CK5_24060 | -
Cobyrinate:L-Glutamine Amido-Ligase (Adp-Forming) | 2 H2O + 2 ATP + 2 L-Glutamine + Cobyrinate <=> Cob(II)yrinate diamide + 2 ADP + 2 Phosphate + 2 L-Glutamate + 2 H+ | cytosol | 6.3.5.11 | rob:CK5_24030 | -
rxn06887 | 2 H2O + 2 ATP + 2 L-Glutamine + Hydrogenobyrinate <=> Hydrogenobyrinate diamide + 2 ADP + 2 Phosphate + 2 L-Glutamate + 2 H+ | cytosol | 6.3.5.9 | rob:CK5_24030 | -
Glutamate--Trna Ligase | tRNA-Glu + ATP + L-Glutamate <=> L-Glutamyl-tRNA-Glu + PPi + AMP + H+ | cytosol | 6.1.1.17, 6.1.1.24 | rob:CK5_06680 or era:ERE_28250 | -
L-Glutamate-Semialdehyde: Nadp+ Oxidoreductase(L-Glutamyl-Trna(Glu)-Forming) | NADPH + H+ + L-Glutamyl-tRNA-Glu <=> L-Glutamate1-semialdehyde + NADP + tRNA-Glu | cytosol | 1.2.1.70 | rob:CK5_24600 | -
(S)-4-Amino-5-oxopentanoate 4,5-aminomutase | L-Glutamate1-semialdehyde <=> 5-Aminolevulinate | cytosol | 5.4.3.8 | rob:CK5_24650 | -
5-Aminolevulinate hydro-lyase(adding 5-aminolevulinate and | 2 5-Aminolevulinate => Porphobilinogen + 2 H2O + H+ | cytosol | 4.2.1.24 | rob:CK5_24640 | -
(4-[2-carboxyethyl]-3-[carboxymethyl]pyrrol-2-yl)methyltransferase (hydrolysing) | H2O + 4 Porphobilinogen => 4 NH3 + Hydroxymethylbilane | cytosol | 2.5.1.61, 4.3.1.8 | rob:CK5_24620 | -
Hydroxymethylbilane hydro-lyase(cyclizing) | Hydroxymethylbilane <=> UroporphyrinogenIII + H2O | cytosol | 4.2.1.75 | rob:CK5_24630 | -
Uroporphyrinogen Methyltransferase | 2 S-Adenosyl-L-methionine + UroporphyrinogenIII <=> 2 S-Adenosyl-homocysteine + H+ + Precorrin 2 | cytosol | 2.1.1.107 | rob:CK5_24630 | -
S-Adenosyl-L-methionine:precorrin-4 C20-methyltransferase | Precorrin 2 + S-Adenosyl-L-methionine <=> Precorrin 3A + S-Adenosyl-homocysteine + H+ | cytosol | 2.1.1.130 | rob:CK5_24120 | -
S-adenosyl-L-methionine:cobalt-factor-II C20-methyltransferase | Cobalt-precorrin 2 + S-Adenosyl-L-methionine <=> Cobalt-factor III + S-Adenosyl-homocysteine + H+ | cytosol | 2.1.1.151 | rob:CK5_24120 | -
S-Adenosyl-L-Methionine:Cobalt-Precorrin-5B (C1)-Methyltransferase | Cobalt-precorrin 5B + S-Adenosyl-L-methionine <=> Cobalt-precorrin 6 + S-Adenosyl-homocysteine + H+ | cytosol | 2.1.1.195 | rob:CK5_23980 or csci:HDCHBGLK_00124 | -
S-Adenosyl-L-Methionine:1-Precorrin-6Y C5,15-Methyltransferase (C-12-Decarboxylating) | Precorrin 6B + 2 S-Adenosyl-L-methionine <=> Precorrin 8 + CO2 + 2 S-Adenosyl-homocysteine + 2 H+ | cytosol | 2.1.1.132 | rob:CK5_24020 | -
S-adenosyl-L-methionine:precorrin-4 C11 methyltransferase | Precorrin 4 + S-Adenosyl-L-methionine <=> Precorrin 5 + S-Adenosyl-homocysteine + H+ | cytosol | 2.1.1.133 | rob:CK5_23990 | -
Precorrin-4 C11-Methyltransferase | Cobalt-precorrin 4 + S-Adenosyl-L-methionine <=> S-Adenosyl-homocysteine + Cobalt-precorrin 5 | cytosol | 2.1.1.133 | rob:CK5_23990 | -
S-Adenosyl-L-methionine:precorrin-3B C17-methyltransferase | Precorrin 3B + S-Adenosyl-L-methionine <=> Precorrin 4 + S-Adenosyl-homocysteine + 2 H+ | cytosol | 2.1.1.131 | bhan:CGC63_07885 | -
precorrin-3B C17-methyltransferase | Cobalt-precorrin 3 + S-Adenosyl-L-methionine <=> Cobalt-precorrin 4 + S-Adenosyl-homocysteine + H+ | cytosol | 2.1.1.131 | bhan:CGC63_07885 | -
Cobalt-Precorrin5A Hydrolase | Cobalt-precorrin 5 + H2O <=> H+ + Acetaldehyde + Cobalt-precorrin 5B | cytosol | 3.7.1.12 | rob:CK5_24000 or blab:EYS05_14720 | -
Precorrin 8X 11,12-methylmutase | Precorrin 8 + 3 H+ <=> Hydrogenobyrinate | cytosol | 5.4.1.2, 5.4.99.61 | rob:CK5_24070 | -
S-Adenosyl-L-methionine:uroporphyrin-III C-methyltransferase | NAD + Precorrin 2 <=> NADH + 2 H+ + Sirohydrochlorin | cytosol | 1.3.1.76 | rob:CK5_24610 | -
Anaerobic Cobalt Chelatase | Co2+ + Sirohydrochlorin <=> 2 H+ + Cobalt-precorrin 2 | cytosol | 4.99.1.3 | rob:CK5_24160 or rob:CK5_06560 | -
Sirohydrochlorin Ferrochelatase | Fe2+ + Sirohydrochlorin <=> Siroheme + 2 H+ | cytosol | 4.99.1.4 | rob:CK5_24610 | -
Adenosylcobinamide-Phosphate Synthase | (R)-1-Aminopropan-2-yl phosphate + Adenosylcobyric acid + ATP <=> Adenosyl cobinamide phosphate + ADP + Phosphate + H+ | cytosol | 6.3.1.10 | rum:CK1_06570 | -
rxn04413 | GTP + Adenosyl cobinamide <=> GDP + H+ + Adenosyl cobinamide phosphate | cytosol | 2.7.1.156 | rob:CK5_30790 or rob:CK5_30770 | -
Adenosyl cobinamide phosphate guanyltransferase | GTP + Adenosyl cobinamide phosphate <=> Adenosylcobinamide-GDP + PPi | cytosol | 2.7.7.62 | rob:CK5_30790 or rob:CK5_30770 | -
Adenosyl cobinamide kinase | Adenosyl cobinamide + ATP <=> Adenosyl cobinamide phosphate + ADP + H+ | cytosol | 2.7.1.156 | rob:CK5_30790 or rob:CK5_30770 | -
adenosylcobyric acid:(R)-1-aminopropan-2-ol ligase (ADP-forming) | 1-Aminopropan-2-ol + ATP + Adenosylcobyric acid <=> Adenosyl cobinamide + ADP + Phosphate + H+ | cytosol | 6.3.1.10 | rum:CK1_06570 | -
precorrin-8X methylmutase | Cobalt-precorrin 8 <=> Cobyrinate + H+ | cytosol | 5.4.1.2, 5.4.99.60 | rob:CK5_24070 | -
L-threonine-O-3-phosphate carboxy-lyase | L-Threonine phosphate + H+ => CO2 + (R)-1-Aminopropan-2-yl phosphate | cytosol | 4.1.1.81 | rob:CK5_14610 or rob:CK5_24050 | -
CobT | Dimethylbenzimidazole + Nicotinate ribonucleotide <=> H+ + Niacin + alpha-Ribazole 5'-phosphate | cytosol | 2.4.2.21 | rob:CK5_30800 | -
alpha-ribazole 5-phosphate phosphatase | alpha-Ribazole 5'-phosphate + H2O => alpha-Ribazole + Phosphate | cytosol | 3.1.3.73 | rob:CK5_30760 | -
Coproporphyrinogen-Iii:S-Adenosyl-L-Methionine Oxidoreductase(Decarboxylating) | CoproporphyrinogenIII + 2 S-Adenosyl-L-methionine <=> ProtoporphyrinogenIX + 2 5'-Deoxyadenosine + 2 CO2 + 2 L-Methionine | cytosol | 1.3.98.3, 1.3.99.22 | blab:EYS05_03035 | -